AGORA2 Bacillus thuringiensis IBL 200: Pentose and glucuronate interconversions
Organism: Bacillus thuringiensis IBL 200
3 reactions and 4 genes.

1. L-arabinitol:NADP oxidoreductase (ABTOXy), EC 1.1.1.21
   L-arabinitol + NADP+ ⇌ L-arabinose + H+ + NADPH  (cytosol)
   Genes: BTHUR0013_RS19615 or BTHUR0013_RS24115 or BTHUR0013_RS00925

2. L-ribulose-5-phosphate 3-epimerase (RB5PE), EC 5.1.3.22, 5.-.-.-
   L-Ribulose 5-phosphate ⇌ L-Xylulose 5-phosphate  (cytosol)
   Genes: 527019.3.5046_38.peg

3. UDPglucoseNAD+ oxidoreductase (UDPGDr), EC 1.1.1.22
   H2O + 2 NAD+ + UDPglucose ⇌ 3 H+ + 2 NADH + UDP-D-glucuronate  (cytosol)

Genes: BTHUR0013_RS19615, BTHUR0013_RS24115, BTHUR0013_RS00925, 527019.3.5046_38.peg